model_aferrooxidans_tese (ruirnunes/MicrobialCommunity): Arginine and proline metabolism
Organism: an organism or community that the file does not name
10 reactions and 6 genes.

reaction | equation | compartment | EC | gene rule | PMID
4-Aminobutyraldehyde + NAD+ + H2O <=> 4-Aminobutanoate + NADH + H+ | 4-Aminobutyraldehyde + NAD+ + H2O ⇌ NADH + 4-Aminobutanoate + H+ | cytoplasmic | 1.2.1.19, 1.2.1.3 | Afer_0265 or Afer_0573 | -
4-Aminobutyraldehyde + NADP+ + H2O => 4-Aminobutanoate + NADPH + H+ | NADP+ + 4-Aminobutyraldehyde + H2O → NADPH + 4-Aminobutanoate + H+ | cytoplasmic | 1.2.1.3 | Afer_0265 | -
(S)-1-Pyrroline-5-carboxylate + NADPH + H+ => L-Proline + NADP+ | NADPH + (S)-1-Pyrroline-5-carboxylate + H+ → NADP+ + L-Proline | cytoplasmic | 1.5.1.2 | Afer_0357 | -
(S)-1-Pyrroline-5-carboxylate + NADH + H+ => L-Proline + NAD+ | (S)-1-Pyrroline-5-carboxylate + NADH + H+ → NAD+ + L-Proline | cytoplasmic | 1.5.1.2 | Afer_0357 | -
(S)-1-Pyrroline-5-carboxylate + NADP+ + 2 H2O => L-Glutamate + NADPH + H+ | NADP+ + (S)-1-Pyrroline-5-carboxylate + 2 H2O → NADPH + L-Glutamate + H+ | cytoplasmic | 1.2.1.88 | Afer_1378 | -
ATP + L-Glutamate => ADP + L-Glutamyl 5-phosphate | ATP + L-Glutamate → ADP + L-Glutamyl 5-phosphate | cytoplasmic | 2.7.2.11 | Afer_0774 | -
L-Glutamyl 5-phosphate + NADPH + H+ => L-Glutamate 5-semialdehyde + Orthophosphate + NADP+ | NADPH + L-Glutamyl 5-phosphate + H+ → L-Glutamate 5-semialdehyde + NADP+ + Orthophosphate | cytoplasmic | 1.2.1.41 | Afer_0782 | -
L-Glutamate 5-semialdehyde <=> (S)-1-Pyrroline-5-carboxylate + H2O | L-Glutamate 5-semialdehyde ⇌ (S)-1-Pyrroline-5-carboxylate + H2O | cytoplasmic | - | - | -
(S)-1-Pyrroline-5-carboxylate + NAD+ + 2 H2O => L-Glutamate + NADH + H+ | (S)-1-Pyrroline-5-carboxylate + NAD+ + 2 H2O → NADH + L-Glutamate + H+ | cytoplasmic | 1.2.1.88 | Afer_1378 | -
L-Glutamate 5-semialdehyde + NAD+ + H2O => L-Glutamate + NADH + H+ | L-Glutamate 5-semialdehyde + NAD+ + H2O → NADH + L-Glutamate + H+ | cytoplasmic | 1.2.1.88 | Afer_1378 | -

Genes: Afer_0357, Afer_1378, Afer_0782, Afer_0265, Afer_0573, Afer_0774